# Cardiolipin Biosynthesis CL(i-12:0/i-14:0/a-25:0/a-15:0) (SMP0051801, PW052709)

Organism: Homo sapiens
Category: Disease

## Summary
Cardiolipin (CL) is an important component of the inner mitochondrial membrane where it constitutes about 20% of the total lipid composition. It is essential for the optimal function of numerous enzymes that are involved in mitochondrial energy metabolism. (Wikipedia) Cardiolipin biosynthesis occurs mainly in the mitochondria, but there also exists an alternative synthesis route for CDP-diacylglycerol that takes place in the endoplasmic reticulum. This second route may supplement this pathway. All membrane-localized enzymes are coloured dark green in the image. First, dihydroxyacetone phosphate (or glycerone phosphate) from glycolysis is used by the cytosolic enzyme glycerol-3-phosphate dehydrogenase [NAD(+)] to synthesize sn-glycerol 3-phosphate. Second, the mitochondrial outer membrane enzyme glycerol-3-phosphate acyltransferase esterifies an acyl-group to the sn-1 position of sn-glycerol 3-phosphate to form 1-acyl-sn-glycerol 3-phosphate (lysophosphatidic acid or LPA). Third, the enzyme 1-acyl-sn-glycerol-3-phosphate acyltransferase converts LPA into phosphatidic acid (PA or 1,2-diacyl-sn-glycerol 3-phosphate) by esterifying an acyl-group to the sn-2 position of the glycerol backbone. PA is then transferred to the inner mitochondrial membrane to continue cardiolipin synthesis. Fourth, magnesium-dependent phosphatidate cytidylyltransferase catalyzes the conversion of PA into CDP-diacylglycerol. Fifth, CDP-diacylglycerol--glycerol-3-phosphate 3-phosphatidyltransferase synthesizes phosphatidylglycerophosphate (PGP). Sixth, phosphatidylglycerophosphatase and protein-tyrosine phosphatase dephosphorylates PGP to form phosphatidylglycerol (PG). Last, cardiolipin synthase catalyzes the synthesis of cardiolipin by transferring a phosphatidyl group from a second CDP-diacylglycerol to PG. It requires a divalent metal cation cofactor. Newly synthesized cardiolipins undergo remodeling, a process carried out by the enzyme tafazzin. A mutated tafazzin gene disrupts this post-synthetic remodeling and causes Barth syndrome (BTHS), an X-linked human disease (PMID: 16973164). BTHS patients seem to lack acyl specificity and consequently, many potential cardiolipin species can exist (PMID: 16226238).

## Steps
1. NADH + Dihydroxyacetone phosphate + Hydrogen Ion => NAD + Glycerol 3-phosphate; catalysed by Glycerol-3-phosphate dehydrogenase [NAD(+)], cytoplasmic (GPD1)
2. Isododecanoyl-CoA + Glycerol 3-phosphate => Coenzyme A + LPA(i-12:0/0:0); catalysed by Glycerol-3-phosphate acyltransferase 1, mitochondrial (GPAM)
3. LPA(i-12:0/0:0) + Isotetradecanoyl-CoA => Coenzyme A + PA(i-12:0/i-14:0); catalysed by 1-acyl-sn-glycerol-3-phosphate acyltransferase epsilon (AGPAT5)
4. PA(i-12:0/i-14:0) + Cytidine triphosphate => Pyrophosphate + CDP-DG(i-12:0/i-14:0); catalysed by Phosphatidate cytidylyltransferase 2 (CDS2); EC 2.7.7.41
5. Glycerol 3-phosphate + CDP-DG(i-12:0/i-14:0) => Cytidine monophosphate + PGP(i-12:0/i-14:0); catalysed by CDP-diacylglycerol--glycerol-3-phosphate 3-phosphatidyltransferase, mitochondrial (PGS1); EC 2.7.8.5
6. PGP(i-12:0/i-14:0) + Water => PG(i-12:0/i-14:0) + Phosphate; catalysed by Phosphatidylglycerophosphatase and protein-tyrosine phosphatase 1 (PTPMT1)
7. PG(i-12:0/i-14:0) + CDP-DG(a-25:0/a-15:0) => Cytidine monophosphate + CL(i-12:0/i-14:0/a-25:0/a-15:0); catalysed by Cardiolipin synthase (CRLS1)

## Linked pathways
Glycolysis via Dihydroxyacetone phosphate

## Proteins
Phosphatidate cytidylyltransferase 2 (CDS2, O95674); Cardiolipin synthase (CRLS1, Q9UJA2); CDP-diacylglycerol--glycerol-3-phosphate 3-phosphatidyltransferase, mitochondrial (PGS1, Q32NB8); Glycerol-3-phosphate acyltransferase 1, mitochondrial (GPAM, Q9HCL2); Glycerol-3-phosphate dehydrogenase [NAD(+)], cytoplasmic (GPD1, P21695); Phosphatidylglycerophosphatase and protein-tyrosine phosphatase 1 (PTPMT1, Q8WUK0); 1-acyl-sn-glycerol-3-phosphate acyltransferase epsilon (AGPAT5, Q9NUQ2)

## Metabolites
CDP-DG(a-25:0/a-15:0); CDP-DG(i-12:0/i-14:0); CL(i-12:0/i-14:0/a-25:0/a-15:0); Coenzyme A; Cytidine monophosphate; Cytidine triphosphate; Dihydroxyacetone phosphate; Glycerol 3-phosphate; Hydrogen Ion; Isododecanoyl-CoA; Isotetradecanoyl-CoA; LPA(i-12:0/0:0); NAD; NADH; PA(i-12:0/i-14:0); PG(i-12:0/i-14:0); PGP(i-12:0/i-14:0); Phosphate; Pyrophosphate; Water

## References
PMID 16678169, PMID 21173190, PMID 22409430, PMID 18238778, PMID 16460752, PMID 24549054, PMID 7772607, PMID 14702039, PMID 17974005